# 1-Acyl-sn-glycero-3-phosphoglycerol (N-C12:0) metabolism (SMP0685814)

Organism: Roseburia hominis
Category: Metabolite Pathway / Metabolic
Propagated by homology from SMP0653493

## Summary
The metabolism of 1-Acyl-sn-glycero-3-phosphoethanolamine compounds represents a tightly coordinated sequence of biosynthetic and degradative processes that connect lipid metabolism with central carbon pathways such as glycolysis. The pathway typically begins with the formation of glycerol 3-phosphate, generated through the NADPH-dependent reduction of dihydroxyacetone phosphate (DHAP) by glycerol-3-phosphate dehydrogenase, linking the lipid pathway to glycolytic intermediates. This glycerol 3-phosphate then serves as a foundational scaffold for phospholipid biosynthesis. In the first acylation step, glycerol-3-phosphate acyltransferase transfers an acyl group from a corresponding acyl-CoA (such as lauroyl-, myristoyl-, or palmitoyl-CoA) to the sn-1 position, producing a lysophosphatidic acid (LysoPA) species. A second acyl chain, typically unsaturated, is added at the sn-2 position by 1-acylglycerol-3-phosphate O-acyltransferase, forming a fully acylated phosphatidic acid (PA). This PA is then activated by CDP-diglyceride synthetase using cytidine triphosphate (CTP) to yield CDP-diacylglycerol (CDP-DG), a key intermediate in the biosynthesis of phospholipids. Through the action of phosphatidylserine synthase, L-serine is incorporated to form phosphatidylserine (PS), which is subsequently decarboxylated by phosphatidylserine decarboxylase to produce phosphatidylethanolamine (PE). This PE can then undergo N-acylation of its ethanolamine headgroup, catalyzed by phospholipase A1, which transfers an additional acyl group (often saturated) from an acyl-CoA to form 1-Acyl-sn-glycero-3-phosphoethanolamine (N-acyl-PE). At this point, the N-acyl-PE molecule may function as a membrane-associated signaling or structural lipid. However, it can also be routed back into central metabolism. Glycerophosphoryl diester phosphodiesterase hydrolyzes the compound to yield 1-acyl-sn-glycerol 3-phosphate, ethanolamine, and a proton. The liberated ethanolamine is further catabolized by ethanolamine ammonia-lyase, which converts it into acetaldehyde and ammonia. Acetaldehyde is then oxidized by acetaldehyde dehydrogenase in the presence of NAD⁺ and Coenzyme A to form acetyl-CoA, a core metabolic intermediate that feeds directly into the TCA cycle or glycolysis via the acetyl-CoA.